EMBL GEMs Gordonibacter pamelaeae 7 10 1 b 7 10 1 bT: Membrane Lipid Metabolism
Organism: Gordonibacter pamelaeae 7 10 1 b 7 10 1 bT
31 reactions and 5 genes.
The model file names no subsystems; reactions are grouped by the subsystem or pathway that their identifiers have in BiGG, VMH, KEGG or MetaCyc, so a group may be only a fragment of its pathway.

1. Acetyl-CoA carboxylase, EC 6.4.1.2
   Acetyl-CoA + ATP + Bicarbonate => ADP + H+ + Malonyl-CoA + Phosphate  (cytosol)

2. Malonyl-CoA-ACP transacylase, EC 2.3.1.86
   Acyl carrier protein + Malonyl-CoA <=> CoA + Malonyl-[acyl-carrier protein]  (cytosol)

3. Beta-ketoacyl-ACP synthase, EC 2.3.1.86
   Acetyl-ACP + H+ + Malonyl-[acyl-carrier protein] => Acyl carrier protein + Acetoacetyl-ACP + CO2  (cytosol)
   Genes: C1877_RS02445 [WP_041239228_1]

4. Acetyl-CoA ACP transacylase, EC 2.3.1.86
   Acyl carrier protein + Acetyl-CoA <=> Acetyl-ACP + CoA  (cytosol)
   Genes: C1877_RS02445 [WP_041239228_1] or (C1877_RS05315 [WP_015539843_1] and C1877_RS02445 [WP_041239228_1])

5. Beta-ketoacyl-ACP synthase (2), EC 2.3.1.180
   Acetyl-CoA + H+ + Malonyl-[acyl-carrier protein] => Acetoacetyl-ACP + CO2 + CoA  (cytosol)
   Genes: C1877_RS02445 [WP_041239228_1]

6. Malonyl-ACP decarboxylase, EC 4.1.1.87
   H+ + Malonyl-[acyl-carrier protein] => Acetyl-ACP + CO2  (cytosol)
   Genes: C1877_RS02445 [WP_041239228_1]

7. Acyl-CoA dehydrogenase (butanoyl-CoA), EC 1.3.99.3
   Butanoyl-CoA + FAD <=> Crotonoyl-CoA + FADH2  (cytosol)
   Genes: C1877_RS04995 [WP_015539990_1]

8. Acyl-CoA dehydrogenase (hexanoyl-CoA), EC 1.3.99.3
   FAD + Hexanoyl-CoA (n-C6:0CoA) <=> FADH2 + Trans-Hex-2-enoyl-CoA  (cytosol)
   Genes: C1877_RS04995 [WP_015539990_1]

9. Acyl-CoA dehydrogenase (octanoyl-CoA), EC 1.3.99.3
   FAD + Octanoyl-CoA (n-C8:0CoA) <=> FADH2 + Trans-Oct-2-enoyl-CoA  (cytosol)
   Genes: C1877_RS04995 [WP_015539990_1]

10. 3-hydroxyacyl-CoA dehydratase (3-hydroxyoctanoyl-CoA), EC 4.2.1.74
   (S)-3-Hydroxyoctanoyl-CoA <=> H2O + Trans-Oct-2-enoyl-CoA  (cytosol)

11. Acyl-CoA dehydrogenase (decanoyl-CoA), EC 1.3.99.3
   Decanoyl-CoA (n-C10:0CoA) + FAD <=> Trans-Dec-2-enoyl-CoA + FADH2  (cytosol)
   Genes: C1877_RS04995 [WP_015539990_1]

12. Acyl-CoA dehydrogenase (dodecanoyl-CoA), EC 1.3.99.3
   Dodecanoyl-CoA (n-C12:0CoA) + FAD => Trans-Dodec-2-enoyl-CoA + FADH2  (cytosol)
   Genes: C1877_RS04995 [WP_015539990_1]

13. 3-hydroxyacyl-CoA dehydratase (3-hydroxydodecanoyl-CoA), EC 4.2.1.74
   (S)-3-Hydroxydodecanoyl-CoA <=> Trans-Dodec-2-enoyl-CoA + H2O  (cytosol)

14. Acyl-CoA dehydrogenase (tetradecanoyl-CoA), EC 1.3.99.3
   FAD + Tetradecanoyl-CoA (n-C14:0CoA) <=> FADH2 + Trans-Tetradec-2-enoyl-CoA  (cytosol)
   Genes: C1877_RS04995 [WP_015539990_1]

15. 3-cis-2-trans-enoyl-CoA isomerase, EC 5.3.3.8
   Tetradecenoyl-CoA (n-C14:1CoA) <=> Trans-Tetradec-2-enoyl-CoA  (cytosol)
   Genes: WP_015539016.1

16. Acyl-CoA dehydrogenase (hexadecanoyl-CoA), EC 1.3.99.3
   FAD + Palmitoyl-CoA (n-C16:0CoA) <=> FADH2 + Trans-Hexadec-2-enoyl-CoA  (cytosol)
   Genes: C1877_RS04995 [WP_015539990_1]

17. 3-cis-2-trans-enoyl-CoA isomerase, EC 5.3.3.8
   Hexadecenoyl-CoA (n-C16:1CoA) <=> Trans-Hexadec-2-enoyl-CoA  (cytosol)
   Genes: WP_015539016.1

18. Acyl-CoA dehydrogenase (octadecanoyl-CoA)
   FAD + Stearoyl-CoA (n-C18:0CoA) <=> FADH2 + Trans-Octadec-2-enoyl-CoA  (cytosol)
   Genes: C1877_RS04995 [WP_015539990_1]

19. 3-cis-2-trans-enoyl-CoA isomerase, EC 5.3.3.8
   Octadecenoyl-CoA (n-C18:1CoA) <=> Trans-Octadec-2-enoyl-CoA  (cytosol)
   Genes: WP_015539016.1

20. 3-hydroxyacyl-CoA dehydrogenase (3-oxooctanoyl-CoA), EC 1.1.1.35
   (S)-3-Hydroxyoctanoyl-CoA + NAD+ => 3-Oxooctanoyl-CoA + H+ + NADH  (cytosol)
   Genes: WP_015539016.1

21. 3-hydroxyacyl-CoA dehydrogenase (3-oxododecanoyl-CoA), EC 1.1.1.35
   (S)-3-Hydroxydodecanoyl-CoA + NAD+ => 3-Oxododecanoyl-CoA + H+ + NADH  (cytosol)
   Genes: WP_015539016.1

22. CDP-Diacylglycerol pyrophostatase (Ecoli)
   H2O + 0.02 CDPdiacylglycerol (E coli) => CMP + 2 H+ + 0.02 Phosphatidate (E.coli)  (cytosol)

23. CDP-Diacylglycerol synthetase (Ecoli)
   CTP + H+ + 0.02 Phosphatidate (E.coli) <=> Diphosphate + 0.02 CDPdiacylglycerol (E coli)  (cytosol)
   Genes: C1877_RS09345 [WP_015538971_1]

24. 3-hydroxyacyl-CoA dehydrogenase (acetoacetyl-CoA), EC 1.1.1.35
   Acetoacetyl-CoA + H+ + NADH <=> (S)-3-Hydroxybutanoyl-CoA + NAD+  (cytosol)

25. 3-hydroxyacyl-CoA dehydrogenase (acetoacetyl-CoA), EC 1.1.1.35
   (S)-3-Hydroxybutanoyl-CoA + NAD+ => Acetoacetyl-CoA + H+ + NADH  (cytosol)
   Genes: WP_015539016.1

26. 3-hydroxyacyl-CoA dehydrogenase (3-oxohexanoyl-CoA), EC 1.1.1.35
   3-Oxohexanoyl-CoA + H+ + NADH <=> (S)-3-Hydroxyhexanoyl-CoA + NAD+  (cytosol)

27. 3-hydroxyacyl-CoA dehydrogenase (3-oxohexanoyl-CoA), EC 1.1.1.35
   (S)-3-Hydroxyhexanoyl-CoA + NAD+ => 3-Oxohexanoyl-CoA + H+ + NADH  (cytosol)
   Genes: WP_015539016.1

28. 3-hydroxyacyl-CoA dehydrogenase (3-oxodecanoyl-CoA), EC 1.1.1.35
   3-Oxodecanoyl-CoA + H+ + NADH <=> (S)-3-Hydroxydecanoyl-CoA + NAD+  (cytosol)

29. 3-hydroxyacyl-CoA dehydrogenase (3-oxodecanoyl-CoA), EC 1.1.1.35
   (S)-3-Hydroxydecanoyl-CoA + NAD+ => 3-Oxodecanoyl-CoA + H+ + NADH  (cytosol)
   Genes: WP_015539016.1

30. 3-hydroxyacyl-CoA dehydrogenase (3-oxotetradecanoyl-CoA), EC 1.1.1.35
   3-Oxotetradecanoyl-CoA + H+ + NADH <=> (S)-3-Hydroxytetradecanoyl-CoA + NAD+  (cytosol)

31. 3-hydroxyacyl-CoA dehydrogenase (3-oxotetradecanoyl-CoA), EC 1.1.1.35
   (S)-3-Hydroxytetradecanoyl-CoA + NAD+ => 3-Oxotetradecanoyl-CoA + H+ + NADH  (cytosol)
   Genes: WP_015539016.1

Genes: C1877_RS04995, C1877_RS02445, C1877_RS05315, WP_015539016.1, C1877_RS09345